Terpenoid backbone biosynthesis in Alteromonas macleodii (strain English Channel 673)
Subsystem of Path2Models BMID000000142531, a genome-scale metabolic model of Alteromonas macleodii (strain English Channel 673). It holds 17 reactions and 14 genes.
The model assigns no subsystems; reactions are grouped by the KEGG pathway of their KEGG reaction, so a group may be only a fragment of its pathway. Arrows are two-way because the pipeline did not curate directions.

1. Acetyl-CoA:acetyl-CoA C-acetyltransferase (MNXR341_i), EC 2.3.1.16, 2.3.1.9
   CoA + acetoacetyl-CoA(4-) ⇌ 2 acetyl-CoA(4-)  (intracellular)
   Genes: AMEC673_07695 or AMEC673_08090

2. 1-Deoxy-D-xylulose-5-phosphate pyruvate-lyase (carboxylating) (MNXR1819_i), EC 2.2.1.7
   H(+) + pyruvate + D-glyceraldehyde 3-phosphate ⇌ CO(2) + 1-deoxy-D-xylulose 5-phosphate(2-)  (intracellular)
   Genes: AMEC673_12710

3. 1-Deoxy-D-xylulose-5-phosphate isomeroreductase (MNXR1818_i), EC 1.1.1.267
   H(+) + NADPH + 1-deoxy-D-xylulose 5-phosphate(2-) ⇌ 2-C-methyl-D-erythritol 4-phosphate(2-) + NADP(+)  (intracellular)
   Genes: AMEC673_04590

4. CTP: 2-C-Methyl-D-erythritol 4-phosphate cytidylyltransferase (MNXR3483_i), EC 2.7.7.60
   H(+) + diphosphate(3-) + 4-CDP-2-C-methyl-D-erythritol(2-) ⇌ H(+) + 2-C-methyl-D-erythritol 4-phosphate(2-) + CTP(3-)  (intracellular)
   Genes: AMEC673_02625

5. (R)-Mevalonate:NADP+ oxidoreductase (CoA acylating) (MNXR2981_i), EC 1.1.1.34
   2 H(+) + (3S)-3-hydroxy-3-methylglutaryl-CoA(5-) + 2 NADPH ⇌ CoA + (R)-mevalonate + 2 NADP(+)  (intracellular)
   Genes: AMEC673_03470 or AMEC673_17255

6. (R)-Mevalonate:NAD+ oxidoreductase (CoA-acetylating) (MNXR14942_i), EC 1.1.1.88
   2 H(+) + 2 NADH(2-) + (3S)-3-hydroxy-3-methylglutaryl-CoA(5-) ⇌ CoA + (R)-mevalonate + 2 NAD(+)  (intracellular)
   Genes: AMEC673_03470 or AMEC673_17255

7. R08210 (MNXR55241_i), EC 1.17.1.2
   Dimethylallyl diphosphate + H2O + NAD(+) ⇌ H(+) + NADH(2-) + 1-hydroxy-2-methyl-2-(E)-butenyl 4-diphosphate  (intracellular)
   Genes: AMEC673_12940

8. (E)-4-hydroxy-3-methylbut-2-en-1-yl-diphosphate:oxidized ferredoxin oxidoreductase (hydrating) (MNXR57061_i), EC 1.17.7.1
   H(+) + 2-C-methyl-D-erythritol 2,4-cyclic diphosphate(2-) + 2 reduced ferredoxin ⇌ 2 oxidized ferredoxin + H2O + 1-hydroxy-2-methyl-2-(E)-butenyl 4-diphosphate  (intracellular)
   Genes: AMEC673_13135

9. dimethyallyl diphosphate:NADP+ oxidoreductase (MNXR57608_i), EC 1.17.1.2
   Dimethylallyl diphosphate + H2O + NADP(+) ⇌ H(+) + NADPH + 1-hydroxy-2-methyl-2-(E)-butenyl 4-diphosphate  (intracellular)
   Genes: AMEC673_12940

10. isopentenyl-diphosphate:NAD(P)+ oxidoreductase (MNXR57060_i), EC 1.17.1.2
   H2O + NADP(+) + Isopentenyl diphosphate ⇌ H(+) + NADPH + 1-hydroxy-2-methyl-2-(E)-butenyl 4-diphosphate  (intracellular)
   Genes: AMEC673_12940

11. isopentenyl-diphosphate:NAD+ oxidoreductase (MNXR55660_i), EC 1.17.1.2
   H2O + NAD(+) + Isopentenyl diphosphate ⇌ H(+) + NADH(2-) + 1-hydroxy-2-methyl-2-(E)-butenyl 4-diphosphate  (intracellular)
   Genes: AMEC673_12940

12. ATP:4-(Cytidine 5'-diphospho)-2-C-methyl-D-erythritol 2-phosphotransferase (MNXR1102_i), EC 2.7.1.148
   H(+) + 4-CDP-2-C-methyl-D-erythritol 2-phosphate + ADP ⇌ 4-CDP-2-C-methyl-D-erythritol(2-) + ATP  (intracellular)
   Genes: AMEC673_06925

13. 2-Phospho-4-(cytidine 5'-diphospho)-2-C-methyl-D-erythritol CMP-lyase (cyclizing) (MNXR3474_i), EC 4.6.1.12
   4-CDP-2-C-methyl-D-erythritol 2-phosphate ⇌ 2-C-methyl-D-erythritol 2,4-cyclic diphosphate(2-) + CMP  (intracellular)
   Genes: AMEC673_02620

14. GPPSYN-RXN (MNXR55238_i), EC 2.5.1.1, 2.5.1.10, 2.5.1.29
   Dimethylallyl diphosphate + Isopentenyl diphosphate ⇌ Geranyl diphosphate + diphosphate(3-)  (intracellular)
   Genes: AMEC673_12705

15. Geranyl-diphosphate:isopentenyl-diphosphate geranyltrans-transferase (MNXR55607_i), EC 2.5.1.1, 2.5.1.10, 2.5.1.29
   Geranyl diphosphate + Isopentenyl diphosphate ⇌ diphosphate(3-) + Farnesyl diphosphate  (intracellular)
   Genes: AMEC673_12705

16. (2E,6E)-farnesyl-diphosphate:isopentenyl-diphosphate cistransferase (adding 8 isopentenyl units) (MNXR55990_i), EC 2.5.1.31
   Farnesyl diphosphate + 8 Isopentenyl diphosphate ⇌ 8 diphosphate(3-) + Undecaprenyl diphosphate  (intracellular)
   Genes: AMEC673_04580

17. (2E,6E)-farnesyl-diphosphate:isopentenyl-diphosphate farnesyltranstransferase (adding 5 isopentenyl units) (MNXR55805_i), EC 2.5.1.90
   Farnesyl diphosphate + 5 Isopentenyl diphosphate ⇌ 5 diphosphate(3-) + all-trans-Octaprenyl diphosphate  (intracellular)
   Genes: AMEC673_02415